# Biosynthesis of secondary metabolites - Saccharomyces cerevisiae (budding yeast) (part 3 of 3)
KEGG pathway sce01110
Organism: Saccharomyces cerevisiae (budding yeast) (Eukaryotes > Fungi > Ascomycetes > Saccharomycetes)

## Further reactions
* 4-Hydroxy-3-polyprenylbenzoate <=> 3,4-Dihydroxy-5-polyprenylbenzoate. 4-Hydroxy-3-polyprenylbenzoate + 2 Reduced [2Fe-2S] ferredoxin + Oxygen + 2 H+ <=> 3,4-Dihydroxy-5-polyprenylbenzoate + 2 Oxidized [2Fe-2S] ferredoxin + H2O (R08770, EC 1.14.15.45). Catalysed by 4-hydroxy-3-polyprenylbenzoate 5-hydroxylase / 2-methoxy-6-polyprenylphenol 4-hydroxylase: COQ6 (YGR255C).
* 3,4-Dihydroxy-5-polyprenylbenzoate <=> 3-Methoxy-4-hydroxy-5-polyprenylbenzoate. 3,4-Dihydroxy-5-polyprenylbenzoate + S-Adenosyl-L-methionine <=> 3-Methoxy-4-hydroxy-5-polyprenylbenzoate + S-Adenosyl-L-homocysteine (R08771, EC 2.1.1.114). Catalysed by polyprenyldihydroxybenzoate methyltransferase / 3-demethylubiquinol 3-O-methyltransferase: COQ3 (YOL096C).
* 3-Methoxy-4-hydroxy-5-polyprenylbenzoate <=> 2-Polyprenyl-6-methoxyphenol. 3-Methoxy-4-hydroxy-5-polyprenylbenzoate <=> 2-Polyprenyl-6-methoxyphenol + CO2 (R08772, EC 4.1.1.130). Catalysed by 4-hydroxy-3-methoxy-5-polyprenylbenzoate decarboxylase: COQ4 (YDR204W).
* 2-Polyprenyl-6-methoxyphenol <=> 2-Polyprenyl-6-methoxy-1,4-benzoquinone. 2-Polyprenyl-6-methoxyphenol + Oxygen <=> 2-Polyprenyl-6-methoxy-1,4-benzoquinone + H2O (R08773, EC 1.14.13.-). Catalysed by 4-hydroxy-3-polyprenylbenzoate 5-hydroxylase / 2-methoxy-6-polyprenylphenol 4-hydroxylase: COQ6.
* 2-Polyprenyl-6-methoxy-1,4-benzoquinone <=> 2-Polyprenyl-3-methyl-6-methoxy-1,4-benzoquinone. 2-Polyprenyl-6-methoxy-1,4-benzoquinone + S-Adenosyl-L-methionine <=> 2-Polyprenyl-3-methyl-6-methoxy-1,4-benzoquinone + S-Adenosyl-L-homocysteine (R08774). Catalysed by 2-methoxy-6-polyprenyl-1,4-benzoquinol methylase: COQ5.
* 2-Polyprenyl-3-methyl-6-methoxy-1,4-benzoquinone <=> 2-Polyprenyl-3-methyl-5-hydroxy-6-methoxy-1,4-benzoquinone. 2-Polyprenyl-3-methyl-6-methoxy-1,4-benzoquinone + Reduced acceptor + Oxygen <=> 2-Polyprenyl-3-methyl-5-hydroxy-6-methoxy-1,4-benzoquinone + Acceptor + H2O (R08775, EC 1.14.13.-). Catalysed by 3-demethoxyubiquinol 3-hydroxylase: CAT5.
* 2-Polyprenyl-3-methyl-5-hydroxy-6-methoxy-1,4-benzoquinone <=> Ubiquinone. 2-Polyprenyl-3-methyl-5-hydroxy-6-methoxy-1,4-benzoquinone + S-Adenosyl-L-methionine <=> Ubiquinone + S-Adenosyl-L-homocysteine (R08781, EC 2.1.1.64). Catalysed by polyprenyldihydroxybenzoate methyltransferase / 3-demethylubiquinol 3-O-methyltransferase: COQ3.
* 2-Polyprenyl-3-methyl-6-methoxy-1,4-benzoquinone <=> 2-Polyprenyl-3-methyl-5-hydroxy-6-methoxy-1,4-benzoquinone. 2-Polyprenyl-3-methyl-6-methoxy-1,4-benzoquinone + NADH + Oxygen <=> 2-Polyprenyl-3-methyl-5-hydroxy-6-methoxy-1,4-benzoquinone + NAD+ + H2O (R13408, EC 1.14.13.253). Catalysed by 3-demethoxyubiquinone 3-hydroxylase (NADH): CAT5.
* D-Fructose 6-phosphate <=> D-Fructose 1,6-bisphosphate. ATP + D-Fructose 6-phosphate <=> ADP + D-Fructose 1,6-bisphosphate (R00756, EC 2.7.1.11). Catalysed by 6-phosphofructokinase 1: PFK1 (YGR240C), PFK2 (YMR205C).
* D-Fructose 1,6-bisphosphate <=> Glycerone phosphate + D-Glyceraldehyde 3-phosphate (R01068, EC 4.1.2.13). Catalysed by fructose-bisphosphate aldolase, class II: FBA1 (YKL060C).
* D-Glyceraldehyde 3-phosphate <=> Glycerone phosphate (R01015, EC 5.3.1.1). Catalysed by triosephosphate isomerase (TIM): TPI1 (YDR050C).
* D-Glyceraldehyde 3-phosphate <=> 3-Phospho-D-glyceroyl phosphate. D-Glyceraldehyde 3-phosphate + Orthophosphate + NAD+ <=> 3-Phospho-D-glyceroyl phosphate + NADH + H+ (R01061, EC 1.2.1.12). Catalysed by glyceraldehyde 3-phosphate dehydrogenase (phosphorylating): TDH3 (YGR192C), TDH1 (YJL052W), TDH2 (YJR009C).
* D-Glyceraldehyde 3-phosphate + D-Fructose 6-phosphate <=> D-Erythrose 4-phosphate + D-Xylulose 5-phosphate. D-Fructose 6-phosphate + D-Glyceraldehyde 3-phosphate <=> D-Erythrose 4-phosphate + D-Xylulose 5-phosphate (R01067, EC 2.2.1.1). Catalysed by transketolase: TKL2 (YBR117C), TKL1 (YPR074C).
* D-Glyceraldehyde 3-phosphate + Sedoheptulose 7-phosphate <=> D-Xylulose 5-phosphate + D-Ribose 5-phosphate. Sedoheptulose 7-phosphate + D-Glyceraldehyde 3-phosphate <=> D-Ribose 5-phosphate + D-Xylulose 5-phosphate (R01641, EC 2.2.1.1). Catalysed by transketolase: TKL2, TKL1.
* D-Ribose 5-phosphate <=> 5-Phospho-alpha-D-ribose 1-diphosphate. ATP + D-Ribose 5-phosphate <=> AMP + 5-Phospho-alpha-D-ribose 1-diphosphate (R01049, EC 2.7.6.1). Catalysed by ribose-phosphate pyrophosphokinase: PRS4 (YBL068W), PRS2 (YER099C), PRS3 (YHL011C), PRS1 (YKL181W), PRS5 (YOL061W).
* D-Ribose 5-phosphate <=> D-Ribulose 5-phosphate (R01056, EC 5.3.1.6). Catalysed by ribose 5-phosphate isomerase A: RKI1 (YOR095C).
* D-Glyceraldehyde 3-phosphate + Sedoheptulose 7-phosphate <=> D-Erythrose 4-phosphate + D-Fructose 6-phosphate. Sedoheptulose 7-phosphate + D-Glyceraldehyde 3-phosphate <=> D-Erythrose 4-phosphate + D-Fructose 6-phosphate (R08575, EC 2.2.1.2). Catalysed by transaldolase: NQM1 (YGR043C), TAL1 (YLR354C).
* D-Fructose 6-phosphate <=> D-Fructose 1,6-bisphosphate. D-Fructose 1,6-bisphosphate + H2O <=> D-Fructose 6-phosphate + Orthophosphate (R00762, EC 3.1.3.11). Catalysed by fructose-1,6-bisphosphatase I: FBP1 (YLR377C).
* L-2-Aminoadipate <=> 2-Oxoadipate. L-2-Aminoadipate + 2-Oxoglutarate <=> 2-Oxoadipate + L-Glutamate (R01939, EC 2.6.1.39). Catalysed by aromatic amino acid aminotransferase I / 2-aminoadipate transaminase: ARO8.
* 2-Oxoadipate <=> Glutaryl-CoA. 2-Oxoadipate + CoA + NAD+ <=> Glutaryl-CoA + CO2 + NADH + H+ (R01933, EC 1.2.1.-). Catalysed by dihydrolipoyl dehydrogenase: LPD1; 2-oxoglutarate dehydrogenase E2 component (dihydrolipoamide succinyltransferase): KGD2.
* L-2-Aminoadipate <=> L-2-Aminoadipate adenylate. L-2-Aminoadipate + ATP <=> L-2-Aminoadipate adenylate + Diphosphate (R03098, EC 1.2.1.95). Catalysed by L-2-aminoadipate reductase: LYS2 (YBR115C).
* L-2-Aminoadipate adenylate <=> alpha-Aminoadipoyl-S-acyl enzyme. L-2-Aminoadipate adenylate + Holo-Lys2 <=> alpha-Aminoadipoyl-S-acyl enzyme + AMP (R04863, EC 1.2.1.95). Catalysed by L-2-aminoadipate reductase: LYS2.
* alpha-Aminoadipoyl-S-acyl enzyme <=> L-2-Aminoadipate 6-semialdehyde. alpha-Aminoadipoyl-S-acyl enzyme + NADPH + H+ <=> L-2-Aminoadipate 6-semialdehyde + Holo-Lys2 + NADP+ (R04390, EC 1.2.1.95). Catalysed by L-2-aminoadipate reductase: LYS2.
* N6-(L-1,3-Dicarboxypropyl)-L-lysine <=> L-Lysine. N6-(L-1,3-Dicarboxypropyl)-L-lysine + NAD+ + H2O <=> L-Lysine + 2-Oxoglutarate + NADH + H+ (R00715, EC 1.5.1.7). Catalysed by saccharopine dehydrogenase (NAD+, L-lysine forming): LYS1 (YIR034C).
* L-2-Aminoadipate 6-semialdehyde <=> N6-(L-1,3-Dicarboxypropyl)-L-lysine. N6-(L-1,3-Dicarboxypropyl)-L-lysine + NADP+ + H2O <=> L-Glutamate + L-2-Aminoadipate 6-semialdehyde + NADPH + H+ (R02315, EC 1.5.1.10). Catalysed by saccharopine dehydrogenase (NADP+, L-glutamate forming): LYS9 (YNR050C).
* S-Adenosyl-L-methionine <=> S-Adenosylmethioninamine. S-Adenosyl-L-methionine + H+ <=> S-Adenosylmethioninamine + CO2 (R00178, EC 4.1.1.50). Catalysed by S-adenosylmethionine decarboxylase: SPE2 (YOL052C).
* L-Arginine <=> Urea + L-Ornithine. L-Arginine + H2O <=> L-Ornithine + Urea (R00551, EC 3.5.3.1). Catalysed by arginase: CAR1 (YPL111W).
* Urea <=> Urea-1-carboxylate. ATP + Urea + HCO3- <=> ADP + Orthophosphate + Urea-1-carboxylate (R00774, EC 6.3.4.6). Catalysed by urea carboxylase / allophanate hydrolase: DUR12 (YBR208C).
* Urea-1-carboxylate <=> CO2. Urea-1-carboxylate + H2O <=> 2 CO2 + 2 Ammonia (R00005, EC 3.5.1.54). Catalysed by urea carboxylase / allophanate hydrolase: DUR12.
* Prephenate <=> 3-(4-Hydroxyphenyl)pyruvate. Prephenate + NADP+ <=> 3-(4-Hydroxyphenyl)pyruvate + CO2 + NADPH + H+ (R01730, EC 1.3.1.13). Catalysed by prephenate dehydrogenase (NADP+): TYR1 (YBR166C).
* Isocitrate <=> 2-Oxoglutarate. Isocitrate + NAD+ <=> 2-Oxoglutarate + CO2 + NADH + H+ (R00709, EC 1.1.1.41). Catalysed by isocitrate dehydrogenase (NAD+): IDH1 (YNL037C), IDH2 (YOR136W).
* Isocitrate <=> Oxalosuccinate. Isocitrate + NADP+ <=> Oxalosuccinate + NADPH + H+ (R01899, EC 1.1.1.42). Catalysed by isocitrate dehydrogenase: IDP1 (YDL066W), IDP2 (YLR174W), IDP3 (YNL009W).
* Oxalosuccinate <=> 2-Oxoglutarate. Oxalosuccinate <=> 2-Oxoglutarate + CO2 (R00268, EC 1.1.1.42). Catalysed by isocitrate dehydrogenase: IDP1, IDP2, IDP3.
* (S)-Malate <=> Fumarate. (S)-Malate <=> Fumarate + H2O (R01082, EC 4.2.1.2). Catalysed by fumarate hydratase, class II: FUM1 (YPL262W).
* D-Glucose 1-phosphate <=> alpha-D-Glucose 6-phosphate (R00959, EC 5.4.2.2). Catalysed by phosphoglucomutase: PGM1 (YKL127W), PGM2 (YMR105C), PRM15 (YMR278W).
* alpha-D-Glucose 6-phosphate <=> beta-D-Glucose 6-phosphate (R02739, EC 5.1.3.15, 5.3.1.9). Catalysed by glucose-6-phosphate 1-epimerase: YMR099C; glucose-6-phosphate isomerase: PGI1 (YBR196C).
* beta-D-Glucose 6-phosphate <=> D-Glucono-1,5-lactone 6-phosphate. beta-D-Glucose 6-phosphate + NADP+ <=> D-Glucono-1,5-lactone 6-phosphate + NADPH + H+ (R02736, EC 1.1.1.363, 1.1.1.49). Catalysed by glucose-6-phosphate 1-dehydrogenase: ZWF1 (YNL241C).
* D-Glucono-1,5-lactone 6-phosphate <=> 6-Phospho-D-gluconate. D-Glucono-1,5-lactone 6-phosphate + H2O <=> 6-Phospho-D-gluconate (R02035, EC 3.1.1.31). Catalysed by 6-phosphogluconolactonase: SOL2 (YCR073W-A), SOL4 (YGR248W), SOL3 (YHR163W), SOL1 (YNR034W).
* 6-Phospho-D-gluconate <=> D-Ribulose 5-phosphate. 6-Phospho-D-gluconate + NADP+ <=> D-Ribulose 5-phosphate + CO2 + NADPH + H+ (R01528, EC 1.1.1.44). Catalysed by 6-phosphogluconate dehydrogenase: GND2 (YGR256W), GND1 (YHR183W).
* 6-Phospho-D-gluconate <=> D-Ribulose 5-phosphate. 6-Phospho-D-gluconate + NAD+ <=> D-Ribulose 5-phosphate + CO2 + NADH + H+ (R10221, EC 1.1.1.343). Catalysed by 6-phosphogluconate dehydrogenase: GND2, GND1.
* beta-D-Glucose 6-phosphate <=> D-Glucono-1,5-lactone 6-phosphate. beta-D-Glucose 6-phosphate + NAD+ <=> D-Glucono-1,5-lactone 6-phosphate + NADH + H+ (R10907, EC 1.1.1.363). Catalysed by glucose-6-phosphate 1-dehydrogenase: ZWF1.
* alpha-D-Glucose 6-phosphate <=> beta-D-Fructose 6-phosphate (R02740, EC 5.3.1.9). Catalysed by glucose-6-phosphate isomerase: PGI1.
* alpha-D-Glucose 6-phosphate <=> D-Fructose 6-phosphate (R13199, EC 5.3.1.9). Catalysed by glucose-6-phosphate isomerase: PGI1.
* D-Glucose 1-phosphate <=> D-Glucose 6-phosphate (R08639, EC 5.4.2.2). Catalysed by phosphoglucomutase: PGM1, PGM2, PRM15.
* D-Glucose 6-phosphate <=> D-Glucose. ATP + D-Glucose <=> ADP + D-Glucose 6-phosphate (R00299, EC 2.7.1.1). Catalysed by hexokinase: GLK1 (YCL040W), EMI2 (YDR516C), HXK1 (YFR053C), HXK2 (YGL253W), NGK1 (YLR446W).
* D-Gluconic acid <=> 6-Phospho-D-gluconate. ATP + D-Gluconic acid <=> ADP + 6-Phospho-D-gluconate (R01737, EC 2.7.1.12). Catalysed by gluconokinase: YDR248C.
* D-Glucose 6-phosphate <=> D-Fructose 6-phosphate (R00771, EC 5.3.1.9). Catalysed by glucose-6-phosphate isomerase: PGI1.
* D-Glucose 6-phosphate <=> 1D-myo-Inositol 3-phosphate (R07324, EC 5.5.1.4). Catalysed by myo-inositol-1-phosphate synthase: INO1 (YJL153C).
* 1D-myo-Inositol 3-phosphate <=> myo-Inositol. 1D-myo-Inositol 3-phosphate + H2O <=> myo-Inositol + Orthophosphate (R01187, EC 3.1.3.25). Catalysed by myo-inositol-1(or 4)-monophosphatase: INM2 (YDR287W), INM1 (YHR046C).
* Starch <=> D-Glucose 1-phosphate. Starch + Orthophosphate <=> Amylose + D-Glucose 1-phosphate (R02111, EC 2.4.1.1). Catalysed by glycogen phosphorylase: GPH1 (YPR160W); glycogen debranching enzyme: GDB1 (YPR184W).
* alpha,alpha-Trehalose <=> D-Glucose. alpha,alpha-Trehalose + H2O <=> 2 D-Glucose (R00010, EC 3.2.1.28). Catalysed by alpha,alpha-trehalase: NTH2 (YBR001C), NTH1 (YDR001C), ATH1 (YPR026W).
* L-Homoserine <=> O-Succinyl-L-homoserine. Succinyl-CoA + L-Homoserine <=> CoA + O-Succinyl-L-homoserine (R01777, EC 2.3.1.46). Catalysed by homoserine O-acetyltransferase/O-succinyltransferase: MET2 (YNL277W).
* O-Succinyl-L-homoserine <=> Succinate + L-Cystathionine. O-Succinyl-L-homoserine + L-Cysteine <=> L-Cystathionine + Succinate (R03260, EC 2.5.1.48). Catalysed by cystathionine gamma-synthase: STR2 (YJR130C), HSU1 (YLL058W), YML082W.
* Succinate <=> Succinyl-CoA. GTP + Succinate + CoA <=> GDP + Orthophosphate + Succinyl-CoA (R00432, EC 6.2.1.4). Catalysed by succinyl-CoA synthetase alpha subunit: LSC1 (YOR142W); succinyl-CoA synthetase beta subunit: LSC2 (YGR244C).
* Succinate <=> Succinyl-CoA. ITP + Succinate + CoA <=> IDP + Orthophosphate + Succinyl-CoA (R00727, EC 6.2.1.4). Catalysed by succinyl-CoA synthetase alpha subunit: LSC1; succinyl-CoA synthetase beta subunit: LSC2.
* Succinate <=> Fumarate. Quinone + Succinate <=> Hydroquinone + Fumarate (R02164, EC 1.3.5.1). Catalysed by succinate dehydrogenase (ubiquinone) flavoprotein subunit: SDH9 (YJL045W), SDH1 (YKL148C); succinate dehydrogenase (ubiquinone) iron-sulfur subunit: SDH2 (YLL041C); succinate dehydrogenase (ubiquinone) cytochrome b560 subunit: SDH3 (YKL141W), SHH3 (YMR118C); succinate dehydrogenase (ubiquinone) membrane anchor subunit: SDH4 (YDR178W), SHH4 (YLR164W).
* L-Threonine <=> Glycine. L-Threonine <=> Glycine + Acetaldehyde (R00751, EC 4.1.2.48). Catalysed by threonine aldolase: GLY1 (YEL046C).
* L-Threonine <=> 2-Oxobutanoate. L-Threonine <=> 2-Oxobutanoate + Ammonia (R00996, EC 4.3.1.19). Catalysed by threonine dehydratase: ILV1; L-serine/L-threonine ammonia-lyase: CHA1.
* Fe-coproporphyrin III <=> Coproporphyrin III. Fe-coproporphyrin III + 2 H+ <=> Coproporphyrin III + Fe2+ (R11329, EC 4.99.1.9). Catalysed by protoporphyrin/coproporphyrin ferrochelatase: HEM15.
* Aminofructose 6-phosphate <=> Iminoerythrose 4-phosphate. Aminofructose 6-phosphate + D-Ribose 5-phosphate <=> Iminoerythrose 4-phosphate + Sedoheptulose 7-phosphate (R06590, EC 2.2.1.1). Catalysed by transketolase: TKL2, TKL1.
* AMP <=> ADP. ADP + H2O <=> AMP + Orthophosphate (R00122, EC 3.6.1.5). Catalysed by Golgi apyrase: YND1.
* AMP <=> ADP. ATP + AMP <=> 2 ADP (R00127, EC 2.7.4.3). Catalysed by adenylate kinase: ADK1 (YDR226W); adenylate kinase: FAP7 (YDL166C).
* AMP <=> IMP. AMP + H2O <=> IMP + Ammonia (R00181, EC 3.5.4.6). Catalysed by AMP deaminase: AMD1 (YML035C).
* IMP <=> 1-(5'-Phosphoribosyl)-5-formamido-4-imidazolecarboxamide. IMP + H2O <=> 1-(5'-Phosphoribosyl)-5-formamido-4-imidazolecarboxamide (R01127, EC 3.5.4.10). Catalysed by phosphoribosylaminoimidazolecarboxamide formyltransferase / IMP cyclohydrolase: ADE16 (YLR028C), ADE17 (YMR120C).
* IMP <=> Xanthosine 5'-phosphate. IMP + NAD+ + H2O <=> Xanthosine 5'-phosphate + NADH + H+ (R01130, EC 1.1.1.205). Catalysed by IMP dehydrogenase: IMD2 (YHR216W), IMD3 (YLR432W), IMD4 (YML056C).
* Xanthosine 5'-phosphate <=> Xanthine. Xanthosine 5'-phosphate + Diphosphate <=> Xanthine + 5-Phospho-alpha-D-ribose 1-diphosphate (R02142, EC 2.4.2.8). Catalysed by hypoxanthine phosphoribosyltransferase: HPT1 (YDR399W).
* Xanthosine <=> Xanthine. Xanthosine + Orthophosphate <=> Xanthine + alpha-D-Ribose 1-phosphate (R02297, EC 2.4.2.1). Catalysed by purine-nucleoside phosphorylase: PNP1 (YLR209C).
* AMP <=> ADP. Nucleoside triphosphate + AMP <=> NDP + ADP (R00333, EC 2.7.4.10). Catalysed by nucleoside-triphosphate--adenylate kinase: ADK2 (YER170W).
* L-Asparagine <=> L-Aspartate. L-Asparagine + H2O <=> L-Aspartate + Ammonia (R00485, EC 3.5.1.1). Catalysed by L-asparaginase: ASP1 (YDR321W), ASP3-1 (YLR155C), ASP3-2 (YLR157C), ASP3-3 (YLR158C), ASP3-4 (YLR160C).
* Sulfate <=> Adenylyl sulfate. ATP + Sulfate <=> Diphosphate + Adenylyl sulfate (R00529, EC 2.7.7.4). Catalysed by sulfate adenylyltransferase: MET3 (YJR010W).
* L-Asparagine <=> L-Aspartate. ATP + L-Aspartate + L-Glutamine + H2O <=> AMP + Diphosphate + L-Asparagine + L-Glutamate (R00578, EC 6.3.5.4). Catalysed by asparagine synthase (glutamine-hydrolysing): ASN2 (YGR124W), ASN1 (YPR145W).
* Ethanol <=> Acetaldehyde. Ethanol + NADP+ <=> Acetaldehyde + NADPH + H+ (R00746, EC 1.1.1.2). Catalysed by alcohol dehydrogenase (NADP+): ADH7 (YCR105W), ADH6 (YMR318C).
* Ethanol <=> Acetaldehyde. Ethanol + NAD+ <=> Acetaldehyde + NADH + H+ (R00754, EC 1.1.1.1). Catalysed by S-(hydroxymethyl)glutathione dehydrogenase / alcohol dehydrogenase: SFA1 (YDL168W); alcohol dehydrogenase, propanol-preferring: ADH5 (YBR145W), ADH3 (YMR083W), ADH2 (YMR303C), ADH1 (YOL086C); alcohol dehydrogenase: ADH4 (YGL256W).
* 5-Phosphoribosylamine <=> 5-Phospho-alpha-D-ribose 1-diphosphate. 5-Phosphoribosylamine + Diphosphate + L-Glutamate <=> L-Glutamine + 5-Phospho-alpha-D-ribose 1-diphosphate + H2O (R01072, EC 2.4.2.14). Catalysed by amidophosphoribosyltransferase: ADE4 (YMR300C).
* L-Leucine <=> 4-Methyl-2-oxopentanoate. L-Leucine + 2-Oxoglutarate <=> 4-Methyl-2-oxopentanoate + L-Glutamate (R01090, EC 2.6.1.42). Catalysed by branched-chain amino acid aminotransferase: BAT1, BAT2.
* Butanoyl-CoA <=> Crotonoyl-CoA. Butanoyl-CoA + FAD <=> FADH2 + Crotonoyl-CoA (R01175, EC 1.3.3.6). Catalysed by acyl-CoA oxidase: POX1.
* alpha-D-Glucose <=> beta-D-Glucose (R01602, EC 5.1.3.3). Catalysed by aldose 1-epimerase: GAL10 (YBR019C).
* beta-D-Glucose <=> beta-D-Glucose 6-phosphate. ATP + beta-D-Glucose <=> ADP + beta-D-Glucose 6-phosphate (R01600, EC 2.7.1.1). Catalysed by hexokinase: GLK1, EMI2, HXK1, HXK2, NGK1.
* Apo-[acyl-carrier protein] <=> Acyl-carrier protein. CoA + Apo-[acyl-carrier protein] <=> Adenosine 3',5'-bisphosphate + Acyl-carrier protein (R01625, EC 2.7.8.7). Catalysed by holo-[acyl-carrier protein] synthase: PPT2 (YPL148C).
* alpha-D-Glucose <=> alpha-D-Glucose 6-phosphate. ATP + alpha-D-Glucose <=> ADP + alpha-D-Glucose 6-phosphate (R01786, EC 2.7.1.1). Catalysed by hexokinase: GLK1, EMI2, HXK1, HXK2, NGK1.
* Homoisocitrate <=> 2-Oxoadipate. Homoisocitrate + NAD+ <=> 2-Oxoadipate + CO2 + NADH + H+ (R01934, EC 1.1.1.87). Catalysed by homoisocitrate dehydrogenase: LYS12 (YIL094C).
* 2-Hexaprenyl-3-methyl-5-hydroxy-6-methoxy-1,4-benzoquinone <=> Ubiquinone-6. 2-Hexaprenyl-3-methyl-5-hydroxy-6-methoxy-1,4-benzoquinone + S-Adenosyl-L-methionine <=> Ubiquinone-6 + S-Adenosyl-L-homocysteine (R02175, EC 2.1.1.64). Catalysed by polyprenyldihydroxybenzoate methyltransferase / 3-demethylubiquinol 3-O-methyltransferase: COQ3.
* N-Acetylornithine <=> N-Acetyl-L-glutamate 5-semialdehyde. N-Acetylornithine + 2-Oxoglutarate <=> N-Acetyl-L-glutamate 5-semialdehyde + L-Glutamate (R02283, EC 2.6.1.11). Catalysed by acetylornithine aminotransferase: ARG8 (YOL140W).
* Long-chain acyl-CoA <=> Long-chain fatty acid. Long-chain acyl-CoA + H2O <=> Long-chain fatty acid + CoA (R09450, EC 3.1.2.2). Catalysed by acyl-coenzyme A thioesterase 1/2/4: TES1 (YJR019C).
* (R,R)-Butane-2,3-diol <=> (R)-Acetoin. (R,R)-Butane-2,3-diol + NAD+ <=> (R)-Acetoin + NADH + H+ (R02946, EC 1.1.1.4). Catalysed by (R,R)-butanediol dehydrogenase / meso-butanediol dehydrogenase / diacetyl reductase: BDH1 (YAL060W), BDH2 (YAL061W).
* 5-Phosphoribosylamine <=> 5'-Phosphoribosylglycinamide. ATP + 5-Phosphoribosylamine + Glycine <=> ADP + Orthophosphate + 5'-Phosphoribosylglycinamide (R04144, EC 6.3.4.13). Catalysed by phosphoribosylamine--glycine ligase / phosphoribosylformylglycinamidine cyclo-ligase: ADE57 (YGL234W).
* 5'-Phosphoribosylglycinamide <=> 5'-Phosphoribosyl-N-formylglycinamide. 10-Formyltetrahydrofolate + 5'-Phosphoribosylglycinamide <=> Tetrahydrofolate + 5'-Phosphoribosyl-N-formylglycinamide (R04325, EC 2.1.2.2). Catalysed by phosphoribosylglycinamide formyltransferase: ADE8 (YDR408C).
* 5'-Phosphoribosyl-N-formylglycinamide <=> 2-(Formamido)-N1-(5'-phosphoribosyl)acetamidine. ATP + 5'-Phosphoribosyl-N-formylglycinamide + L-Glutamine + H2O <=> ADP + Orthophosphate + 2-(Formamido)-N1-(5'-phosphoribosyl)acetamidine + L-Glutamate (R04463, EC 6.3.5.3). Catalysed by phosphoribosylformylglycinamidine synthase: ADE6 (YGR061C).
* 2-(Formamido)-N1-(5'-phosphoribosyl)acetamidine <=> Aminoimidazole ribotide. ATP + 2-(Formamido)-N1-(5'-phosphoribosyl)acetamidine <=> ADP + Orthophosphate + Aminoimidazole ribotide (R04208, EC 6.3.3.1). Catalysed by phosphoribosylamine--glycine ligase / phosphoribosylformylglycinamidine cyclo-ligase: ADE57.
* 1-(5-Phospho-D-ribosyl)-5-amino-4-imidazolecarboxylate <=> Aminoimidazole ribotide. 1-(5-Phospho-D-ribosyl)-5-amino-4-imidazolecarboxylate <=> Aminoimidazole ribotide + CO2 (R04209, EC 4.1.1.21). Catalysed by phosphoribosylaminoimidazole carboxylase: ADE2 (YOR128C).
* 1-(5-Phospho-D-ribosyl)-5-amino-4-imidazolecarboxylate <=> 1-(5'-Phosphoribosyl)-5-amino-4-(N-succinocarboxamide)-imidazole. ATP + 1-(5-Phospho-D-ribosyl)-5-amino-4-imidazolecarboxylate + L-Aspartate <=> ADP + Orthophosphate + 1-(5'-Phosphoribosyl)-5-amino-4-(N-succinocarboxamide)-imidazole (R04591, EC 6.3.2.6). Catalysed by phosphoribosylaminoimidazole-succinocarboxamide synthase: ADE1 (YAR015W).
* 1-(5'-Phosphoribosyl)-5-amino-4-(N-succinocarboxamide)-imidazole <=> 1-(5'-Phosphoribosyl)-5-amino-4-imidazolecarboxamide. 1-(5'-Phosphoribosyl)-5-amino-4-(N-succinocarboxamide)-imidazole <=> Fumarate + 1-(5'-Phosphoribosyl)-5-amino-4-imidazolecarboxamide (R04559, EC 4.3.2.2). Catalysed by adenylosuccinate lyase: ADE13 (YLR359W).
* 1-(5'-Phosphoribosyl)-5-amino-4-imidazolecarboxamide <=> 1-(5'-Phosphoribosyl)-5-formamido-4-imidazolecarboxamide. 10-Formyltetrahydrofolate + 1-(5'-Phosphoribosyl)-5-amino-4-imidazolecarboxamide <=> Tetrahydrofolate + 1-(5'-Phosphoribosyl)-5-formamido-4-imidazolecarboxamide (R04560, EC 2.1.2.3). Catalysed by phosphoribosylaminoimidazolecarboxamide formyltransferase / IMP cyclohydrolase: ADE16, ADE17.
* Homoisocitrate <=> (Z)-But-1-ene-1,2,4-tricarboxylate. Homoisocitrate <=> (Z)-But-1-ene-1,2,4-tricarboxylate + H2O (R04371, EC 4.2.1.36). Catalysed by homoaconitate hydratase: LYS4 (YDR234W).
* Lathosterol <=> 7-Dehydrocholesterol. Lathosterol + 2 Ferrocytochrome b5 + Oxygen + 2 H+ <=> 7-Dehydrocholesterol + 2 Ferricytochrome b5 + 2 H2O (R07215, EC 1.14.19.20). Catalysed by Delta7-sterol 5-desaturase: ERG3.
* meso-2,3-Butanediol <=> (S)-Acetoin. meso-2,3-Butanediol + NAD+ <=> (S)-Acetoin + NADH + H+ (R10504, EC 1.1.1.-). Catalysed by (R,R)-butanediol dehydrogenase / meso-butanediol dehydrogenase / diacetyl reductase: BDH1, BDH2.
* Very-long-chain (3R)-3-hydroxyacyl-CoA <=> Very-long-chain 3-oxoacyl-CoA. Very-long-chain (3R)-3-hydroxyacyl-CoA + NADP+ <=> Very-long-chain 3-oxoacyl-CoA + NADPH + H+ (R10826, EC 1.1.1.330). Catalysed by 17beta-estradiol 17-dehydrogenase / very-long-chain 3-oxoacyl-CoA reductase: IFA38 (YBR159W).
* Very-long-chain (3R)-3-hydroxyacyl-CoA <=> Very-long-chain trans-2,3-dehydroacyl-CoA. Very-long-chain (3R)-3-hydroxyacyl-CoA <=> Very-long-chain trans-2,3-dehydroacyl-CoA + H2O (R10827, EC 4.2.1.134). Catalysed by very-long-chain (3R)-3-hydroxyacyl-CoA dehydratase: PHS1 (YJL097W).
* Very-long-chain trans-2,3-dehydroacyl-CoA <=> Very-long-chain acyl-CoA. Very-long-chain acyl-CoA + NADP+ <=> Very-long-chain trans-2,3-dehydroacyl-CoA + NADPH + H+ (R10828, EC 1.3.1.93). Catalysed by very-long-chain enoyl-CoA reductase: TSC13 (YDL015C).
* UDP-glucose <=> D-Glucose 1-phosphate. UTP + D-Glucose 1-phosphate <=> Diphosphate + UDP-glucose (R00289, EC 2.7.7.9). Catalysed by UTP--glucose-1-phosphate uridylyltransferase: YHL012W, UGP1 (YKL035W).
* UDP-glucose <=> Amylose. UDP-glucose + Amylose <=> UDP + Amylose (R00292, EC 2.4.1.11). Catalysed by glycogen synthase: GSY1 (YFR015C), GSY2 (YLR258W); glycogenin: GLG2 (YJL137C), GLG1 (YKR058W).
* D-Fructose <=> D-Fructose 6-phosphate. ATP + D-Fructose <=> ADP + D-Fructose 6-phosphate (R00760, EC 2.7.1.1). Catalysed by hexokinase: GLK1, EMI2, HXK1, HXK2, NGK1.
* Sucrose <=> D-Fructose. Sucrose + H2O <=> D-Fructose + D-Glucose (R00801, EC 3.2.1.26). Catalysed by beta-fructofuranosidase: SUC2 (YIL162W).
* UDP-glucose <=> alpha,alpha'-Trehalose 6-phosphate. UDP-glucose + alpha-D-Glucose 6-phosphate <=> UDP + alpha,alpha'-Trehalose 6-phosphate (R02737, EC 2.4.1.15). Catalysed by trehalose 6-phosphate synthase: TPS1 (YBR126C); trehalose 6-phosphate synthase/phosphatase: TPS2 (YDR074W).
* alpha,alpha'-Trehalose 6-phosphate <=> alpha,alpha-Trehalose. alpha,alpha'-Trehalose 6-phosphate + H2O <=> alpha,alpha-Trehalose + Orthophosphate (R02778, EC 3.1.3.12). Catalysed by trehalose 6-phosphate synthase/phosphatase: TPS2.
* Episterol + 2 Ferrocytochrome b5 + Oxygen + 2 H+ <=> 5,7,24(28)-Ergostatrienol + 2 Ferricytochrome b5 + 2 H2O (R07505). Catalysed by Delta7-sterol 5-desaturase: ERG3.
* Enzyme N6-(dihydrolipoyl)lysine + NAD+ <=> Enzyme N6-(lipoyl)lysine + NADH + H+ (R07618, EC 1.8.1.4). Catalysed by dihydrolipoyl dehydrogenase: LPD1.

## Other genes on the map
* THI3 (YDL080C): branched-chain-2-oxoacid decarboxylase THI3 [K01568; EC 4.1.1.1]
* PDC6 (YGR087C): indolepyruvate decarboxylase 6 [K01568; EC 4.1.1.1]
* PDC1 (YLR044C): indolepyruvate decarboxylase 1 [K01568; EC 4.1.1.1]
* PDC5 (YLR134W): indolepyruvate decarboxylase 5 [K01568; EC 4.1.1.1]
* TSL1 (YML100W): trehalose 6-phosphate synthase/phosphatase complex subunit [K22337]
* MGL2 (YMR210W): putative carboxylic ester hydrolase [K07019]
* TPS3 (YMR261C): trehalose 6-phosphate synthase/phosphatase complex subunit [K22337]

## Modules complete in this genome
* Valine/isoleucine biosynthesis, pyruvate => valine / 2-oxobutanoate => isoleucine (M00019)
* Shikimate pathway, phosphoenolpyruvate + erythrose-4P => chorismate (M00022)
* Tryptophan biosynthesis, chorismate => tryptophan (M00023)
* Phenylalanine biosynthesis, chorismate => phenylpyruvate => phenylalanine (M00024)
* C10-C20 isoprenoid biosynthesis, non-plant eukaryotes (M00367)
* Histidine biosynthesis, PRPP => histidine (M00026)
* Glyoxylate cycle (M00012)
* Ergocalciferol biosynthesis, FPP => ergosterol/ergocalciferol (M00102)
* Threonine biosynthesis, aspartate => homoserine => threonine (M00018)
* C5 isoprenoid biosynthesis, mevalonate pathway (M00095)
* Leucine biosynthesis, 2-oxoisovalerate => 2-oxoisocaproate (M00432)
* Heme biosynthesis, animals and fungi, glycine => heme (M00868)
